Cecum.out.p_ctg.gfa.seq.fa.len.circular.fa.120 (ParkinsonLab/ChickenGIT_modeling): peptidoglycan maturation (meso-diaminopimelate containing)
Organism: an organism or community that the file does not name
5 reactions and 1 gene.

1. murein D,D-carboxypeptidase (murein5p5p) (periplasm), EC 3.4.16.4
   H2O + two linked disacharide pentapeptide murein units (uncrosslinked, middle of chain) <=> D-Alanine + two linked disacharide pentapeptide and tetrapeptide murein units (uncrosslinked, middle of chain)  (cytosol)
   Genes: Cecum_out_p_ctg_gfa_seq_fa_len_circular__1724061_1722166

2. murein D,D-carboxypeptidase (murein5px4p) (periplasm), EC 3.4.16.4
   D-Alanine + two disacharide linked murein units, tetrapeptide corsslinked tetrapeptide (A2pm->D-ala) (middle of chain) => H2O + two disacharide linked murein units, pentapeptide crosslinked tetrapeptide (A2pm->D-ala) (middle of chain)  (cytosol)
   Genes: Cecum_out_p_ctg_gfa_seq_fa_len_circular__1724061_1722166

3. murein D,D-carboxypeptidase (murein5px4px4p) (periplasm), EC 3.4.16.4
   D-Alanine + three disacharide linked murein units (tetrapeptide crosslinked tetrapeptide (A2pm->D-ala) & tetrapeptide corsslinked tetrapeptide (A2pm->D-ala)) (middle of chain) => H2O + three disacharide linked murein units (pentapeptide crosslinked tetrapeptide (A2pm->D-ala) tetrapeptide corsslinked tetrapeptide (A2pm->D-ala)) (middle of chain)  (cytosol)
   Genes: Cecum_out_p_ctg_gfa_seq_fa_len_circular__1724061_1722166

4. murein D,D-carboxypeptidase (murein5p4p) (periplasm), EC 3.4.16.4
   H2O + two linked disacharide pentapeptide and tetrapeptide murein units (uncrosslinked, middle of chain) <=> D-Alanine + two linked disacharide tetrapeptide murein units (uncrosslinked, middle of chain)  (cytosol)
   Genes: Cecum_out_p_ctg_gfa_seq_fa_len_circular__1724061_1722166

5. murein D,D-carboxypeptidase (murein5p3p) (periplasm), EC 3.4.16.4
   H2O + two linked disacharide pentapeptide and tripeptide murein units (uncrosslinked, middle of chain) <=> D-Alanine + two linked disacharide tetrapeptide and tripeptide murein units (uncrosslinked, middle of chain)  (cytosol)
   Genes: Cecum_out_p_ctg_gfa_seq_fa_len_circular__1724061_1722166